GintestinalisAssemblageBGS_B (maureencarey/paradigm): Methionine Metabolism
Organism: an organism or community that the file does not name
5 reactions and 6 genes.
The model file names no subsystems; reactions are grouped by the subsystem or pathway that their identifiers have in BiGG, VMH, KEGG or MetaCyc, so a group may be only a fragment of its pathway.

- L-methionine-R-sulfoxide + Reduced thioredoxin → H2O + L-Methionine + Oxidized thioredoxin in the cytoplasm. L-methionine-R-sulfoxide reductase (EC 1.8.4.13, 1.8.4.11, 1.8.4.14), encoded by GSB_150657-t26_1-p1 or GSB_152242-t26_1-p1.
- ATP + H2O + L-Methionine → S-Adenosyl-L-methionine + Phosphate + Diphosphate in the cytoplasm. Methionine adenosyltransferase (EC 2.5.1.6), encoded by GSB_5659-t26_1-p1.
- S-Adenosyl-L-methionine + 2 3 Carboxy 3 aminopropyl L histidine → S-Adenosyl-L-homocysteine + 2 3 Carboxy 3 methylammonio propyl L histidine + H+ in the cytoplasm. Diphthine synthase (EC 2.1.1.98), encoded by GSB_28666-t26_1-p1.
- S-Adenosyl-L-homocysteine + H2O → Adenine + S-Ribosyl-L-homocysteine in the cytoplasm. S-adenosylhomocysteine nucleosidase (EC 3.2.2.9), encoded by GSB_152529-t26_1-p1 or GSB_4059-t26_1-p1.
- L-Methionine Sulfoxide + Reduced thioredoxin → H2O + L-Methionine + Oxidized thioredoxin in the cytoplasm. L-methionine-S-oxide reductase (EC 1.8.4.13, 1.8.4.11, 1.8.4.14), encoded by GSB_152242-t26_1-p1.

Genes: GSB_5659-t26_1-p1, GSB_150657-t26_1-p1, GSB_152242-t26_1-p1, GSB_28666-t26_1-p1, GSB_152529-t26_1-p1, GSB_4059-t26_1-p1